Gut microbiome atlas model msp_1351: Citrate cycle (TCA cycle)
Organism: Clostridium celatum (metagenomic species pangenome msp_1351)
6 reactions.
The model file names no subsystems; reactions are grouped by the subsystem or pathway that their identifiers have in BiGG, VMH, KEGG or MetaCyc, so a group may be only a fragment of its pathway.

1. (S)-malate:NAD+ oxidoreductase (rxn00248), EC 1.1.1.37
   NAD + L-Malate ⇌ NADH + Oxaloacetate + H+  (cytosol)

2. Pyruvate:carbon-dioxide ligase (ADP-forming) (rxn00250), EC 6.4.1.1
   ATP + Pyruvate + H2CO3 ⇌ ADP + Phosphate + Oxaloacetate + H+  (cytosol)

3. (S)-Malate hydro-lyase (rxn00799), EC 4.2.1.2
   L-Malate ⇌ H2O + Fumarate  (cytosol)

4. Succinate:ubiquinone oxidoreductase (rxn06109), EC 1.3.5.1
   Succinate + Q ⇌ Fumarate + QH2  (cytosol)

5. citrate hydro-lyase (rxn00974), EC 4.2.1.3, 4.2.1.4
   Citrate ⇌ H2O + cis-Aconitate  (cytosol)

6. isocitrate hydro-lyase (rxn01388), EC 4.2.1.3
   Isocitrate ⇌ H2O + cis-Aconitate  (cytosol)